EMBL GEMs Alistipes senegalensis JC50: Membrane Lipid Metabolism
Organism: Alistipes senegalensis JC50
25 reactions and 8 genes.
The model file names no subsystems; reactions are grouped by the subsystem or pathway that their identifiers have in BiGG, VMH, KEGG or MetaCyc, so a group may be only a fragment of its pathway.

1. Acetyl-CoA C-acyltransferase (butanoyl-CoA) (r), EC 2.3.1.9
   Acetyl-CoA + Butanoyl-CoA <=> 3-Oxohexanoyl-CoA + CoA  (cytosol)

2. 3-hydroxyacyl-CoA dehydrogenase (3-oxohexanoyl-CoA), EC 1.1.1.35
   3-Oxohexanoyl-CoA + H+ + NADH <=> (S)-3-Hydroxyhexanoyl-CoA + NAD+  (cytosol)

3. 3-hydroxyacyl-CoA dehydratase (3-hydroxyhexanoyl-CoA), EC 4.2.1.74
   (S)-3-Hydroxyhexanoyl-CoA <=> H2O + Trans-Hex-2-enoyl-CoA  (cytosol)

4. Acyl-CoA dehydrogenase (hexanoyl-CoA), EC 1.3.99.3
   FAD + Hexanoyl-CoA (n-C6:0CoA) <=> FADH2 + Trans-Hex-2-enoyl-CoA  (cytosol)
   Genes: WP_026076486.1

5. Acetyl-CoA C-acyltransferase (hexanoyl-CoA) (r), EC 2.3.1.9
   Acetyl-CoA + Hexanoyl-CoA (n-C6:0CoA) <=> 3-Oxooctanoyl-CoA + CoA  (cytosol)

6. Acetyl-CoA carboxylase, EC 6.4.1.2
   Acetyl-CoA + ATP + Bicarbonate => ADP + H+ + Malonyl-CoA + Phosphate  (cytosol)

7. Malonyl-CoA-ACP transacylase, EC 2.3.1.86
   Acyl carrier protein + Malonyl-CoA <=> CoA + Malonyl-[acyl-carrier protein]  (cytosol)
   Genes: fabD [WP_019149820_1] or (EXC72_RS11635 [WP_018694937_1] and fabD [WP_019149820_1])

8. Beta-ketoacyl-ACP synthase, EC 2.3.1.86
   Acetyl-ACP + H+ + Malonyl-[acyl-carrier protein] => Acyl carrier protein + Acetoacetyl-ACP + CO2  (cytosol)
   Genes: WP_019151097.1 or EXC72_RS10640 [WP_026076663_1] or (WP_019151097.1 and EXC72_RS10640 [WP_026076663_1])

9. Acetyl-CoA ACP transacylase, EC 2.3.1.86
   Acyl carrier protein + Acetyl-CoA <=> Acetyl-ACP + CoA  (cytosol)
   Genes: WP_019151097.1 or EXC72_RS10640 [WP_026076663_1]

10. Beta-ketoacyl-ACP synthase (2), EC 2.3.1.180
   Acetyl-CoA + H+ + Malonyl-[acyl-carrier protein] => Acetoacetyl-ACP + CO2 + CoA  (cytosol)
   Genes: WP_019151097.1 or EXC72_RS10640 [WP_026076663_1] or (WP_019151097.1 and EXC72_RS10640 [WP_026076663_1])

11. 3-hydroxy-myristoyl-ACP synthesis
   Dodecanoyl-ACP (n-C12:0ACP) + 2 H+ + Malonyl-[acyl-carrier protein] + NADPH => (R)-3-Hydroxytetradecanoyl-[acyl-carrier protein] + Acyl carrier protein + CO2 + NADP+  (cytosol)
   Genes: (WP_019151097.1 and WP_026076349.1) or (WP_019150376.1 and WP_019151097.1 and EXC72_RS10640 [WP_026076663_1])

12. Malonyl-ACP decarboxylase, EC 4.1.1.87
   H+ + Malonyl-[acyl-carrier protein] => Acetyl-ACP + CO2  (cytosol)
   Genes: WP_019151097.1 or EXC72_RS10640 [WP_026076663_1]

13. Acyl-CoA dehydrogenase (butanoyl-CoA), EC 1.3.99.3
   Butanoyl-CoA + FAD <=> Crotonoyl-CoA + FADH2  (cytosol)
   Genes: WP_026076486.1

14. Acyl-CoA dehydrogenase (decanoyl-CoA), EC 1.3.99.3
   Decanoyl-CoA (n-C10:0CoA) + FAD <=> Trans-Dec-2-enoyl-CoA + FADH2  (cytosol)
   Genes: WP_026076486.1

15. Acyl-CoA dehydrogenase (dodecanoyl-CoA), EC 1.3.99.3
   Dodecanoyl-CoA (n-C12:0CoA) + FAD => Trans-Dodec-2-enoyl-CoA + FADH2  (cytosol)
   Genes: WP_026076486.1

16. 3-hydroxyacyl-CoA dehydratase (3-hydroxydodecanoyl-CoA), EC 4.2.1.74
   (S)-3-Hydroxydodecanoyl-CoA <=> Trans-Dodec-2-enoyl-CoA + H2O  (cytosol)

17. Acyl-CoA dehydrogenase (tetradecanoyl-CoA), EC 1.3.99.3
   FAD + Tetradecanoyl-CoA (n-C14:0CoA) <=> FADH2 + Trans-Tetradec-2-enoyl-CoA  (cytosol)
   Genes: WP_026076486.1

18. 3-cis-2-trans-enoyl-CoA isomerase, EC 5.3.3.8
   Tetradecenoyl-CoA (n-C14:1CoA) <=> Trans-Tetradec-2-enoyl-CoA  (cytosol)

19. Acyl-CoA dehydrogenase (hexadecanoyl-CoA), EC 1.3.99.3
   FAD + Palmitoyl-CoA (n-C16:0CoA) <=> FADH2 + Trans-Hexadec-2-enoyl-CoA  (cytosol)
   Genes: WP_026076486.1

20. 3-cis-2-trans-enoyl-CoA isomerase, EC 5.3.3.8
   Hexadecenoyl-CoA (n-C16:1CoA) <=> Trans-Hexadec-2-enoyl-CoA  (cytosol)

21. Acyl-CoA dehydrogenase (octadecanoyl-CoA)
   FAD + Stearoyl-CoA (n-C18:0CoA) <=> FADH2 + Trans-Octadec-2-enoyl-CoA  (cytosol)
   Genes: WP_026076486.1

22. 3-cis-2-trans-enoyl-CoA isomerase, EC 5.3.3.8
   Octadecenoyl-CoA (n-C18:1CoA) <=> Trans-Octadec-2-enoyl-CoA  (cytosol)

23. 3-hydroxyacyl-CoA dehydrogenase (3-oxododecanoyl-CoA), EC 1.1.1.35
   3-Oxododecanoyl-CoA + H+ + NADH <=> (S)-3-Hydroxydodecanoyl-CoA + NAD+  (cytosol)

24. CDP-Diacylglycerol pyrophostatase (Ecoli)
   H2O + 0.02 CDPdiacylglycerol (E coli) => CMP + 2 H+ + 0.02 Phosphatidate (E.coli)  (cytosol)

25. CDP-Diacylglycerol synthetase (Ecoli)
   CTP + H+ + 0.02 Phosphatidate (E.coli) <=> Diphosphate + 0.02 CDPdiacylglycerol (E coli)  (cytosol)
   Genes: WP_019149706.1

Genes: WP_026076486.1, WP_019151097.1, EXC72_RS10640, WP_019149706.1, WP_026076349.1, WP_019150376.1, fabD, EXC72_RS11635